G_Glycolysis / Gluconeogenesis;Carbon fixation in an organism or community that the file does not name
Subsystem of H. lacustris strain nies (asaldivar93/haematococcus_lacustris), a genome-scale metabolic model of an organism or community that the file does not name. It holds 3 reactions and 2 genes.
The model file names no subsystems; reactions are grouped by the subsystem or pathway that their identifiers have in BiGG, VMH, KEGG or MetaCyc, so a group may be only a fragment of its pathway.

- ADP + H+ + Phosphoenolpyruvate → ATP + Pyruvate in the cytoplasm. pyruvate kinase (EC 2.7.1.40), encoded by GFH11258.1.
- ADP + H+ + Phosphoenolpyruvate → ATP + Pyruvate in the mitochondrion. pyruvate kinase, mitochondrial (EC 2.7.1.40), encoded by GFH11258.1.
- Dihydroxyacetone phosphate ⇌ D-glyceraldehyde 3-phosphate in the chloroplast. triosephosphate isomerase (EC 5.3.1.1), encoded by GFH13409.1.

Genes: GFH11258.1, GFH13409.1